traumatin and (Z)-3-hexen-1-yl acetate biosynthesis in Diaphorobacter nitroreducens
Subsystem of Diaphorobacter-nitroreducens (paromita98/RECONSTRUCTION-OF-GENOME-SCALE-METABOLIC-MODEL), a genome-scale metabolic model of Diaphorobacter nitroreducens. It holds 4 reactions and 1 gene.

- NADP + Ethanol <=> H+ + NADPH + Acetaldehyde in the cytosol. Ethanol:NADP+ oxidoreductase (EC 1.1.1.2), encoded by NZ_CP016278_1_2529221_2528169. KEGG R00746; MetaNetX MNXR95726.
- NADP + Glycerol <=> H+ + NADPH + D-Glyceraldehyde in the cytosol. Glycerol:NADP+ oxidoreductase (EC 1.1.1.2), encoded by NZ_CP016278_1_2529221_2528169. KEGG R01041; MetaNetX MNXR95711.
- NADP + Tryptophol <=> H+ + NADPH + Indoleacetaldehyde in the cytosol. indole-3-ethanol:NADP+ oxidoreductase (EC 1.1.1.2), encoded by NZ_CP016278_1_2529221_2528169. KEGG R02680; MetaNetX MNXR107662.
- NADP + 6-Hydroxyhexanoate <=> H+ + NADPH + 6-Oxohexanoate in the cytosol. 6-Hydroxyhexanoate:NADP+ oxidoreductase (EC 1.1.1.2), encoded by NZ_CP016278_1_2529221_2528169. KEGG R05231; MetaNetX MNXR109407.